# Glycolysis / Gluconeogenesis - Acidovorax carolinensis P4
KEGG pathway acip00010
Organism: Acidovorax carolinensis P4 (Prokaryotes > Bacteria > Betaproteobacteria > Acidovorax)
The steps and any description are KEGG's general ones. This genome's genes are matched to them by orthology.
Only part of this genome's gene assignments is listed here.
Class: Metabolism > Carbohydrate metabolism

Glycolysis is the process of converting glucose into pyruvate and generating small amounts of ATP (energy) and NADH (reducing power). It is a central pathway that produces important precursor metabolites: six-carbon compounds of glucose-6P and fructose-6P and three-carbon compounds of glycerone-P, glyceraldehyde-3P, glycerate-3P, phosphoenolpyruvate, and pyruvate. Acetyl-CoA, another important precursor metabolite, is produced by oxidative decarboxylation of pyruvate. When the enzyme genes of this pathway are examined in completely sequenced genomes, the reaction steps of three-carbon compounds from glycerone-P to pyruvate form a conserved core module, which is found in almost all organisms and which sometimes contains operon structures in bacterial genomes. Gluconeogenesis is a synthesis pathway of glucose from noncarbohydrate precursors. It is essentially a reversal of glycolysis with minor variations of alternative paths.

Gluconeogenesis, oxaloacetate => fructose-6P (module M00003, complete in this genome):
1. Oxaloacetate => Phosphoenolpyruvate. GTP + Oxaloacetate <=> GDP + Phosphoenolpyruvate + CO2 (R00431, EC 4.1.1.32). Catalysed by phosphoenolpyruvate carboxykinase (GTP): CBP36_00510. Alternatively: ITP + Oxaloacetate <=> IDP + Phosphoenolpyruvate + CO2 (R00726, EC 4.1.1.32). Catalysed by phosphoenolpyruvate carboxykinase (GTP): CBP36_00510.
2. Phosphoenolpyruvate <=> 2-Phospho-D-glycerate. 2-Phospho-D-glycerate <=> Phosphoenolpyruvate + H2O (R00658, EC 4.2.1.11). Catalysed by enolase 1/2/3: CBP36_13610.
3. 2-Phospho-D-glycerate <=> 3-Phospho-D-glycerate (R01518, EC 5.4.2.11). Catalysed by 2,3-bisphosphoglycerate-dependent phosphoglycerate mutase: gpmA (CBP36_04530); 2,3-bisphosphoglycerate-dependent phosphoglycerate mutase: CBP36_02785, CBP36_15205.
4. 3-Phospho-D-glycerate <=> 3-Phospho-D-glyceroyl phosphate. ATP + 3-Phospho-D-glycerate <=> ADP + 3-Phospho-D-glyceroyl phosphate (R01512, EC 2.7.2.3). Catalysed by phosphoglycerate kinase: CBP36_18475.
5. 3-Phospho-D-glyceroyl phosphate <=> D-Glyceraldehyde 3-phosphate. Reaction R01061 or R01063.
6. D-Glyceraldehyde 3-phosphate <=> Glycerone phosphate. Reaction R01015.
7. Glycerone phosphate + D-Glyceraldehyde 3-phosphate <=> D-Fructose 1,6-bisphosphate. D-Fructose 1,6-bisphosphate <=> Glycerone phosphate + D-Glyceraldehyde 3-phosphate (R01068, EC 4.1.2.13). Catalysed by fructose-bisphosphate aldolase, class II: CBP36_18025.
8. D-Fructose 1,6-bisphosphate => D-Fructose 6-phosphate. D-Fructose 1,6-bisphosphate + H2O <=> D-Fructose 6-phosphate + Orthophosphate (R00762, EC 3.1.3.11). Catalysed by fructose-1,6-bisphosphatase I: CBP36_12340.

Pyruvate oxidation, pyruvate => acetyl-CoA (module M00307, complete in this genome):
1. Pyruvate + Thiamin diphosphate => 2-(alpha-Hydroxyethyl)thiamine diphosphate. Pyruvate + Thiamin diphosphate <=> 2-(alpha-Hydroxyethyl)thiamine diphosphate + CO2 (R00014, EC 1.2.4.1). Catalysed by pyruvate dehydrogenase E1 component: CBP36_09815.
2. 2-(alpha-Hydroxyethyl)thiamine diphosphate + Enzyme N6-(lipoyl)lysine <=> [Dihydrolipoyllysine-residue acetyltransferase] S-acetyldihydrolipoyllysine + Thiamin diphosphate (R03270, EC 1.2.4.1). Catalysed by pyruvate dehydrogenase E1 component: CBP36_09815.
3. [Dihydrolipoyllysine-residue acetyltransferase] S-acetyldihydrolipoyllysine <=> Acetyl-CoA + Enzyme N6-(dihydrolipoyl)lysine. Acetyl-CoA + Enzyme N6-(dihydrolipoyl)lysine <=> CoA + [Dihydrolipoyllysine-residue acetyltransferase] S-acetyldihydrolipoyllysine (R02569, EC 2.3.1.12). Catalysed by pyruvate dehydrogenase E2 component (dihydrolipoyllysine-residue acetyltransferase): CBP36_09810.
- Alternative to steps 1-3: Pyruvate => Acetyl-CoA. Pyruvate + CoA + NAD+ <=> Acetyl-CoA + CO2 + NADH + H+ (R00209, EC 1.2.1.104). Catalysed by pyruvate dehydrogenase E1 component: CBP36_09815; dihydrolipoyl dehydrogenase: CBP36_08825, CBP36_09805, CBP36_10210; pyruvate dehydrogenase E2 component (dihydrolipoyllysine-residue acetyltransferase): CBP36_09810.
4. Enzyme N6-(dihydrolipoyl)lysine <=> Enzyme N6-(lipoyl)lysine. Enzyme N6-(dihydrolipoyl)lysine + NAD+ <=> Enzyme N6-(lipoyl)lysine + NADH + H+ (R07618, EC 1.8.1.4). Catalysed by dihydrolipoyl dehydrogenase: CBP36_08825, CBP36_09805, CBP36_10210.

Glycolysis (Embden-Meyerhof pathway), glucose => pyruvate (module M00001, partly present):
1. alpha-D-Glucose => alpha-D-Glucose 6-phosphate. Reaction R01786 or R02189 or R09085.
2. alpha-D-Glucose 6-phosphate <=> D-Fructose 6-phosphate. Reaction R13199.
3. D-Fructose 6-phosphate => D-Fructose 1,6-bisphosphate. ATP + D-Fructose 6-phosphate <=> ADP + D-Fructose 1,6-bisphosphate (R00756, EC 2.7.1.11). Catalysed by 6-phosphofructokinase 2: CBP36_17265.
4. D-Fructose 1,6-bisphosphate <=> Glycerone phosphate + D-Glyceraldehyde 3-phosphate. Reaction R01068 (CBP36_18025), as in step 7 of module M00003.
5. Glycerone phosphate <=> D-Glyceraldehyde 3-phosphate. Reaction R01015.
6. D-Glyceraldehyde 3-phosphate <=> 3-Phospho-D-glyceroyl phosphate. Reaction R01061 or R01063.
7. 3-Phospho-D-glyceroyl phosphate <=> 3-Phospho-D-glycerate. Reaction R01512 (CBP36_18475), as in step 4 of module M00003.
8. 3-Phospho-D-glycerate <=> 2-Phospho-D-glycerate. Reaction R01518 (gpmA, CBP36_02785, CBP36_15205), as in step 3 of module M00003.
9. 2-Phospho-D-glycerate <=> Phosphoenolpyruvate. Reaction R00658 (CBP36_13610), as in step 2 of module M00003.
10. Phosphoenolpyruvate => Pyruvate. ATP + Pyruvate <=> ADP + Phosphoenolpyruvate (R00200, EC 2.7.1.40). Catalysed by pyruvate kinase: CBP36_18045.

Further reactions:
- alpha-D-Glucose 6-phosphate <=> beta-D-Glucose 6-phosphate (R02739, EC 5.1.3.15). Catalysed by glucose-6-phosphate 1-epimerase: CBP36_15650.
- Pyruvate <=> Phosphoenolpyruvate. ATP + Pyruvate + H2O <=> AMP + Phosphoenolpyruvate + Orthophosphate (R00199, EC 2.7.9.2). Catalysed by pyruvate, water dikinase: CBP36_13450.
- Pyruvate <=> Phosphoenolpyruvate. ATP + Pyruvate + Orthophosphate <=> AMP + Phosphoenolpyruvate + Diphosphate (R00206, EC 2.7.9.1). Catalysed by pyruvate, orthophosphate dikinase: CBP36_14905.
- Acetyl-CoA => Acetate. ATP + Acetate + CoA <=> ADP + Acetyl-CoA + Orthophosphate (R00229, EC 6.2.1.13). Catalysed by acetate---CoA ligase (ADP-forming): CBP36_00965, CBP36_16710.
- Acetate => Acetyl-CoA. ATP + Acetate + CoA <=> AMP + Diphosphate + Acetyl-CoA (R00235, EC 6.2.1.1). Catalysed by acetyl-CoA synthetase: CBP36_08105.
- Acetaldehyde <=> Acetate. Acetaldehyde + NAD+ + H2O <=> Acetate + NADH + H+ (R00710, EC 1.2.1.3). Catalysed by aldehyde dehydrogenase (NAD+): CBP36_12630; alcohol / (R,R)-butanediol / aldehyde dehydrogenase: CBP36_06420.
- Acetaldehyde <=> Acetate. Acetaldehyde + NADP+ + H2O <=> Acetate + NADPH + H+ (R00711, EC 1.2.1.-). Catalysed by aldehyde dehydrogenase: CBP36_05815.
- Ethanol <=> Acetaldehyde. Ethanol + NAD+ <=> Acetaldehyde + NADH + H+ (R00754, EC 1.1.1.1). Catalysed by S-(hydroxymethyl)glutathione dehydrogenase / alcohol dehydrogenase: CBP36_06710; alcohol / (R,R)-butanediol / aldehyde dehydrogenase: CBP36_06420.

Modules complete in this genome:
- Glycolysis, core module involving three-carbon compounds (M00002)
- Gluconeogenesis, oxaloacetate => fructose-6P (M00003)
- Pyruvate oxidation, pyruvate => acetyl-CoA (M00307)
